2014_05_15_model (marichards/methanococcus): Reactions with no subsystem (part 2 of 2)
Organism: an organism or community that the file does not name
219 reactions and 104 genes.

110. 5-methyl-hexanoyl-ACP:malonyl-[acyl-carrier-protein] C-acyltransferase (decarboxylating) (rxn05388_c0), EC 2.3.1.0
   H + 5-methyl-hexanoyl-ACP + Malonyl-acyl-carrierprotein- → CO2 + ACP + 7-methyl-3-oxo-octanoyl-ACP  (cytosol)
   Genes: mmp1211

111. 7-methyl-3-oxo-octanoyl-ACP:NADP+ oxidoreductase (rxn05389_c0), EC 1.1.1.0
   H + NADPH + 7-methyl-3-oxo-octanoyl-ACP → NADP + 7-methyl-3-hydroxy-octanoyl-ACP  (cytosol)

112. 7-methyl-3-hydroxy-octanoyl-ACP hydro-lyase (rxn05390_c0), EC 4.2.1.0
   7-methyl-3-hydroxy-octanoyl-ACP → H2O + 7-methyl-trans-oct-2-enoyl-ACP  (cytosol)

113. 7-methyl-trans-oct-2-enoyl-ACP:NADP+ oxidoreductase (A-specific) (rxn05391_c0), EC 1.3.1.0
   H + NADPH + 7-methyl-trans-oct-2-enoyl-ACP → NADP + 7-methyl-octanoyl-ACP  (cytosol)

114. 7-methyl-octanoyl-ACP:malonyl-[acyl-carrier-protein] C-acyltransferase (decarboxylating) (rxn05392_c0), EC 2.3.1.0
   H + Malonyl-acyl-carrierprotein- + 7-methyl-octanoyl-ACP → CO2 + ACP + 9-methyl-3-oxo-decanoyl-ACP  (cytosol)
   Genes: mmp1211

115. 9-methyl-3-oxo-decanoyl-ACP:NADP+ oxidoreductase (rxn05393_c0), EC 1.1.1.0
   H + NADPH + 9-methyl-3-oxo-decanoyl-ACP → NADP + 9-methyl-3-hydroxy-decanoyl-ACP  (cytosol)

116. 9-methyl-3-hydroxy-decanoyl-ACP hydro-lyase (rxn05394_c0), EC 4.2.1.0
   9-methyl-3-hydroxy-decanoyl-ACP → H2O + 9-methyl-trans-dec-2-enoyl-ACP  (cytosol)

117. 9-methyl-trans-dec-2-enoyl-ACP:NADP+ oxidoreductase (A-specific) (rxn05395_c0), EC 1.3.1.0
   H + NADPH + 9-methyl-trans-dec-2-enoyl-ACP → NADP + 9-methyl-decanoyl-ACP  (cytosol)

118. 9-methyl-decanoyl-ACP:malonyl-[acyl-carrier-protein] C-acyltransferase (decarboxylating) (rxn05396_c0), EC 2.3.1.0
   H + Malonyl-acyl-carrierprotein- + 9-methyl-decanoyl-ACP → CO2 + ACP + 11-methyl-3-oxo-dodecanoyl-ACP  (cytosol)
   Genes: mmp1211

119. 11-methyl-3-oxo-dodecanoyl-ACP:NADP+ oxidoreductase (rxn05397_c0), EC 1.1.1.0
   H + NADPH + 11-methyl-3-oxo-dodecanoyl-ACP → NADP + 11-methyl-3-hydroxy-dodecanoyl-ACP  (cytosol)

120. 11-methyl-3-hydroxy-dodecanoyl-ACP hydro-lyase (rxn05398_c0), EC 4.2.1.0
   11-methyl-3-hydroxy-dodecanoyl-ACP → H2O + 11-methyl-trans-dodec-2-enoyl-ACP  (cytosol)

121. 11-methyl-trans-dodec-2-enoyl-ACP:NADP+ oxidoreductase (A-specific) (rxn05399_c0), EC 1.3.1.0
   H + NADPH + 11-methyl-trans-dodec-2-enoyl-ACP → NADP + 11-methyl-dodecanoyl-ACP  (cytosol)

122. 11-methyl-dodecanoyl-ACP:malonyl-[acyl-carrier-protein] C-acyltransferase (decarboxylating) (rxn05400_c0), EC 2.3.1.0
   H + Malonyl-acyl-carrierprotein- + 11-methyl-dodecanoyl-ACP → CO2 + ACP + 13-methyl-3-oxo-tetra-decanoyl-ACP  (cytosol)
   Genes: mmp1211

123. 13-methyl-3-oxo-tetra-decanoyl-ACP:NADP+ oxidoreductase (rxn05401_c0), EC 1.1.1.0
   H + NADPH + 13-methyl-3-oxo-tetra-decanoyl-ACP → NADP + 13-methyl-3-hydroxy-tetra-decanoyl-ACP  (cytosol)

124. 13-methyl-3-hydroxy-tetra-decanoyl-ACP hydro-lyase (rxn05402_c0), EC 4.2.1.0
   13-methyl-3-hydroxy-tetra-decanoyl-ACP → H2O + 13-methyl-trans-tetra-dec-2-enoyl-ACP  (cytosol)

125. 13-methyl-trans-tetra-dec-2-enoyl-ACP:NADP+ oxidoreductase (A-specific) (rxn05403_c0), EC 1.3.1.0
   H + NADPH + 13-methyl-trans-tetra-dec-2-enoyl-ACP → NADP + 13-methyl-tetra-decanoyl-ACP  (cytosol)

126. 13-methyl-tetra-decanoyl-ACP:malonyl-[acyl-carrier-protein] C-acyltransferase (decarboxylating) (rxn05404_c0), EC 2.3.1.0
   H + Malonyl-acyl-carrierprotein- + 13-methyl-tetra-decanoyl-ACP → CO2 + ACP + 15-methyl-3-oxo-hexa-decanoyl-ACP  (cytosol)
   Genes: mmp1211

127. 15-methyl-3-oxo-hexa-decanoyl-ACP:NADP+ oxidoreductase (rxn05405_c0), EC 1.1.1.0
   H + NADPH + 15-methyl-3-oxo-hexa-decanoyl-ACP → NADP + 15-methyl-3-hydroxy-hexa-decanoyl-ACP  (cytosol)

128. 15-methyl-3-hydroxy-hexa-decanoyl-ACP hydro-lyase (rxn05406_c0), EC 4.2.1.0
   15-methyl-3-hydroxy-hexa-decanoyl-ACP → H2O + 15-methyl-trans-hexa-dec-2-enoyl-ACP  (cytosol)

129. 15-methyl-trans-hexa-dec-2-enoyl-ACP:NAD+ oxidoreductase (A-specific) (rxn05444_c0), EC 1.3.1.0
   H + NADH + 15-methyl-trans-hexa-dec-2-enoyl-ACP → NAD + 15-methyl-hexa-decanoyl-ACP  (cytosol)

130. 15-methyl-hexa-decanoyl-ACP:[acyl-carrier-protein] transferase (rxn05454_c0), EC 2.3.1.0
   CoA + 15-methyl-hexa-decanoyl-ACP → Iso C170 CoA C38H64N7O17P3S1 + ACP  (cytosol)

131. 2-methylbutanoyl-CoA:[acyl-carrier-protein] transferase (rxn05358_c0), EC 2.3.1.0
   ACP + 2-Methylbutyryl-CoA → CoA + 2-methylbutyryl-ACP  (cytosol)

132. 4-methyl-3-oxo-hexanoyl-ACP:malonyl-[acyl-carrier-protein] C-acyltransferase (decarboxylating) (rxn05359_c0), EC 2.3.1.0
   H + Malonyl-acyl-carrierprotein- + 2-methylbutyryl-ACP → CO2 + ACP + 4-methyl-3-oxo-hexanoyl-ACP  (cytosol)
   Genes: mmp1211

133. 4-methyl-3-oxo-hexanoyl-ACP:NADP+ oxidoreductase (rxn05360_c0), EC 1.1.1.0
   H + NADPH + 4-methyl-3-oxo-hexanoyl-ACP → NADP + 4-methyl-3-hydroxy-hexanoyl-ACP  (cytosol)

134. 4-methyl-3-hydroxy-hexanoyl-ACP hydro-lyase (rxn05361_c0), EC 4.2.1.0
   4-methyl-3-hydroxy-hexanoyl-ACP → H2O + 4-methyl-trans-hex-2-enoyl-ACP  (cytosol)

135. 4-methyl-trans-hex-2-enoyl-ACP:NADP+ oxidoreductase (A-specific) (rxn05362_c0), EC 1.3.1.0
   H + NADPH + 4-methyl-trans-hex-2-enoyl-ACP → NADP + 4-methyl-hexanoyl-ACP  (cytosol)

136. 4-methyl-hexanoyl-ACP:malonyl-[acyl-carrier-protein] C-acyltransferase (decarboxylating) (rxn05363_c0), EC 2.3.1.0
   H + Malonyl-acyl-carrierprotein- + 4-methyl-hexanoyl-ACP → CO2 + ACP + 6-methyl-3-oxo-octanoyl-ACP  (cytosol)
   Genes: mmp1211

137. 6-methyl-3-oxo-octanoyl-ACP:NADP+ oxidoreductase (rxn05364_c0), EC 1.1.1.0
   H + NADPH + 6-methyl-3-oxo-octanoyl-ACP → NADP + 6-methyl-3-hydroxy-octanoyl-ACP  (cytosol)

138. 6-methyl-3-hydroxy-octanoyl-ACP hydro-lyase (rxn05365_c0), EC 4.2.1.0
   6-methyl-3-hydroxy-octanoyl-ACP → H2O + 6-methyl-trans-oct-2-enoyl-ACP  (cytosol)

139. 6-methyl-trans-oct-2-enoyl-ACP:NADP+ oxidoreductase (A-specific) (rxn05366_c0), EC 1.3.1.0
   H + NADPH + 6-methyl-trans-oct-2-enoyl-ACP → NADP + 6-methyl-octanoyl-ACP  (cytosol)

140. 6-methyl-octanoyl-ACP:malonyl-[acyl-carrier-protein] C-acyltransferase (decarboxylating) (rxn05367_c0), EC 2.3.1.0
   H + Malonyl-acyl-carrierprotein- + 6-methyl-octanoyl-ACP → CO2 + ACP + 8-methyl-3-oxo-decanoyl-ACP  (cytosol)
   Genes: mmp1211

141. 8-methyl-3-oxo-decanoyl-ACP:NADP+ oxidoreductase (rxn05368_c0), EC 1.1.1.0
   H + NADPH + 8-methyl-3-oxo-decanoyl-ACP → NADP + 8-methyl-3-hydroxy-decanoyl-ACP  (cytosol)

142. 8-methyl-3-hydroxy-decanoyl-ACP hydro-lyase (rxn05369_c0), EC 4.2.1.0
   8-methyl-3-hydroxy-decanoyl-ACP → H2O + 8-methyl-trans-dec-2-enoyl-ACP  (cytosol)

143. 8-methyl-trans-dec-2-enoyl-ACP:NADP+ oxidoreductase (A-specific) (rxn05370_c0), EC 1.3.1.0
   H + NADPH + 8-methyl-trans-dec-2-enoyl-ACP → NADP + 8-methyl-decanoyl-ACP  (cytosol)

144. 8-methyl-decanoyl-ACP:malonyl-[acyl-carrier-protein] C-acyltransferase (decarboxylating) (rxn05371_c0), EC 2.3.1.0
   H + Malonyl-acyl-carrierprotein- + 8-methyl-decanoyl-ACP → CO2 + ACP + 10-methyl-3-oxo-dodecanoyl-ACP  (cytosol)
   Genes: mmp1211

145. 10-methyl-3-oxo-dodecanoyl-ACP:NADP+ oxidoreductase (rxn05372_c0), EC 1.1.1.0
   H + NADPH + 10-methyl-3-oxo-dodecanoyl-ACP → NADP + 10-methyl-3-hydroxy-dodecanoyl-ACP  (cytosol)

146. 10-methyl-3-hydroxy-dodecanoyl-ACP hydro-lyase (rxn05373_c0), EC 4.2.1.0
   10-methyl-3-hydroxy-dodecanoyl-ACP → H2O + 10-methyl-trans-dodec-2-enoyl-ACP  (cytosol)

147. 10-methyl-trans-dodec-2-enoyl-ACP:NADP+ oxidoreductase (A-specific) (rxn05374_c0), EC 1.3.1.0
   H + NADPH + 10-methyl-trans-dodec-2-enoyl-ACP → NADP + 10-methyl-dodecanoyl-ACP  (cytosol)

148. 10-methyl-dodecanoyl-ACP:malonyl-[acyl-carrier-protein] C-acyltransferase (decarboxylating) (rxn05375_c0), EC 2.3.1.0
   H + Malonyl-acyl-carrierprotein- + 10-methyl-dodecanoyl-ACP → CO2 + ACP + 12-methyl-3-oxo-tetra-decanoyl-ACP  (cytosol)
   Genes: mmp1211

149. 12-methyl-3-oxo-tetra-decanoyl-ACP:NADP+ oxidoreductase (rxn05376_c0), EC 1.1.1.0
   H + NADPH + 12-methyl-3-oxo-tetra-decanoyl-ACP → NADP + 12-methyl-3-hydroxy-tetra-decanoyl-ACP  (cytosol)

150. 12-methyl-3-hydroxy-tetra-decanoyl-ACP hydro-lyase (rxn05377_c0), EC 4.2.1.0
   12-methyl-3-hydroxy-tetra-decanoyl-ACP → H2O + 12-methyl-trans-tetra-dec-2-enoyl-ACP  (cytosol)

151. 12-methyl-trans-tetra-dec-2-enoyl-ACP:NADP+ oxidoreductase (A-specific) (rxn05378_c0), EC 1.3.1.0
   H + NADPH + 12-methyl-trans-tetra-dec-2-enoyl-ACP → NADP + 12-methyl-tetra-decanoyl-ACP  (cytosol)

152. 12-methyl-tetra-decanoyl-ACP:malonyl-[acyl-carrier-protein] C-acyltransferase (decarboxylating) (rxn05379_c0), EC 2.3.1.0
   H + Malonyl-acyl-carrierprotein- + 12-methyl-tetra-decanoyl-ACP → CO2 + ACP + 14-methyl-3-oxo-hexa-decanoyl-ACP  (cytosol)
   Genes: mmp1211

153. 14-methyl-3-oxo-hexa-decanoyl-ACP:NADP+ oxidoreductase (rxn05380_c0), EC 1.1.1.0
   H + NADPH + 14-methyl-3-oxo-hexa-decanoyl-ACP → NADP + 14-methyl-3-hydroxy-hexa-decanoyl-ACP  (cytosol)

154. 14-methyl-3-hydroxy-hexa-decanoyl-ACP hydro-lyase (rxn05381_c0), EC 4.2.1.0
   14-methyl-3-hydroxy-hexa-decanoyl-ACP → H2O + 14-methyl-trans-hexa-dec-2-enoyl-ACP  (cytosol)

155. 14-methyl-trans-hexa-dec-2-enoyl-ACP:NAD+ oxidoreductase (A-specific) (rxn05438_c0), EC 1.3.1.0
   H + NADH + 14-methyl-trans-hexa-dec-2-enoyl-ACP → NAD + 14-methyl-hexa-decanoyl-ACP  (cytosol)

156. 14-methyl-hexa-decanoyl-ACP:[acyl-carrier-protein] transferase (rxn05452_c0), EC 2.3.1.0
   CoA + 14-methyl-hexa-decanoyl-ACP → Anteiso C170 CoA C38H64N7O17P3S1 + ACP  (cytosol)

157. tetradecanoyl-ACP:[acyl-carrier-protein] transferase (rxn05457_c0)
   Myristoyl-CoA + ACP → CoA + Myristoyl-ACP  (cytosol)

158. 3-methylbutanoyl-CoA:[acyl-carrier-protein] transferase (rxn05383_c0), EC 2.3.1.0
   ACP + Isovaleryl-CoA → CoA + isovaleryl-ACP  (cytosol)

159. 3-methylbutanoyl-ACP:malonyl-[acyl-carrier-protein] C-acyltransferase (decarboxylating) (rxn05384_c0), EC 2.3.1.0
   H + Malonyl-acyl-carrierprotein- + isovaleryl-ACP → CO2 + ACP + 5-methyl-3-oxo-hexanoyl-ACP  (cytosol)
   Genes: mmp1211

160. 5-methyl-3-oxo-hexanoyl-ACP:NADP+ oxidoreductase (rxn05385_c0), EC 1.1.1.0
   H + NADPH + 5-methyl-3-oxo-hexanoyl-ACP → NADP + 5-methyl-3-hydroxy-hexanoyl-ACP  (cytosol)

161. 5-methyl-3-hydroxy-hexanoyl-ACP hydro-lyase (rxn05386_c0), EC 4.2.1.0
   5-methyl-3-hydroxy-hexanoyl-ACP → H2O + 5-methyl-trans-hex-2-enoyl-ACP  (cytosol)

162. 5-methyl-trans-hex-2-enoyl-ACP:NADP+ oxidoreductase (A-specific) (rxn05387_c0), EC 1.3.1.0
   H + NADPH + 5-methyl-trans-hex-2-enoyl-ACP → NADP + 5-methyl-hexanoyl-ACP  (cytosol)

163. anteisopentadecanoyl-lipoteichoic acid synthesis (n=24), linked, N-acetylglucosamine substituted (rxn10314_c0), EC 2.7.8.-
   24 UDP-N-acetylglucosamine + Anteisopentadecanoyllipoteichoic_acid_n=24__linked__unsubstituted ⇌ 24 UDP + Anteisopentadecanoyllipoteichoic_acid_n=24__linked__N-acetyl-D-glucosamine  (cytosol)
   Genes: mmp1423

164. anteisopentadecanoyl-phosphatidate cytidylyltransferase (rxn10224_c0), EC 2.7.7.41
   CTP + 1_2-dianteisopentadecanoyl-sn-glycerol_3-phosphate ⇌ CDP-1_2-dianteisopentadecanoylglycerol + PPi  (cytosol)
   Genes: mmp1698

165. anteisopentadecanoyl-CDPdiacylglycerol-serine O-phosphatidyltransferase (rxn10230_c0), EC 2.7.8.8
   L-Serine + CDP-1_2-dianteisopentadecanoylglycerol → H + Dianteisopentadecanoylphosphatidylserine + CMP  (cytosol)
   Genes: mmp1171

166. CDP-diacylglycerol synthetase (n-C16:1) (rxn08310_c0), EC 2.7.7.41
   CTP + 1_2-dihexadec-9-enoyl-sn-glycerol_3-phosphate ⇌ PPi + CDP-1_2-dihexadec-9-enoylglycerol  (cytosol)
   Genes: mmp1698

167. Phosphatidylserine syntase (n-C16:1) (rxn09209_c0), EC 2.7.8.8
   L-Serine + CDP-1_2-dihexadec-9-enoylglycerol → H + CMP + phosphatidylserine_dihexadec-9-enoyl  (cytosol)
   Genes: mmp1171

168. fatty-acid--CoA ligase (hexadecenoate), peroxisomal (rxn09450_c0)
   H + CoA + ATP + hexadecenoate → PPi + AMP + Hexadecenoyl-CoA  (cytosol)
   Genes: mmp0566

169. isopentadecanoyl-lipoteichoic acid synthesis (n=24), linked, N-acetylglucosamine substituted (rxn10313_c0), EC 2.7.8.-
   24 UDP-N-acetylglucosamine + Isopentadecanoyllipoteichoic_acid_n=24__linked__unsubstituted ⇌ 24 UDP + Isopentadecanoyllipoteichoic_acid_n=24__linked__N-acetyl-D-glucosamine  (cytosol)
   Genes: mmp1423

170. rxn04132 (rxn04132_c0)
   H2O + 5-Hydroxyisourate → CO2 + R-Allantoin  (cytosol)

171. rxn04133 (rxn04133_c0)
   H2O + 5-Hydroxyisourate → CO2 + Allantoin  (cytosol)

172. adenylate kinase (Inorganic triphosphate) (rxn10052_c0)
   H + AMP + Triphosphate → ADP + PPi  (cytosol)

173. FMN-dependent monooxygenase (taurine) (rxn05737_c0), EC 1.14.14.5
   O2 + Taurine + FMNH2 → Sulfite + H2O + Aminoacetaldehyde + FMN  (cytosol)
   Genes: mmp0058

174. aldehyde dehydrogenase (aminoacetaldehyde, NAD) (rxn05735_c0)
   H2O + NAD + Aminoacetaldehyde → 2 H + NADH + Glycine  (cytosol)
   Genes: mmp1487

175. D-Glucose-1-phosphate:riboflavin 5'-phosphotransferase (rxn00393_c0), EC 2.7.1.42
   FMN + (2R,3S,4R,5R)-2,3,4,5,6-pentahydroxyhexanal → Riboflavin + Glucose-1-phosphate  (cytosol)

176. LPS heptose kinase I (LPS core synthesis) (rxn08708_c0)
   ATP + heptosyl-heptosyl-kdo2-lipidA → ADP + phospho-heptosyl-heptosyl-kdo2-lipidA  (cytosol)

177. heptosyltransferase III (LPS core synthesis) (rxn08712_c0)
   ADP-L-glycero-D-manno-heptose + phospho-heptosyl-heptosyl-kdo2-lipidA → ADP + heptosyl-phospho-heptosyl-heptosyl-kdo2-lipidA  (cytosol)

178. LPS heptose kinase II (LPS core synthesis) (rxn08709_c0)
   ATP + heptosyl-phospho-heptosyl-heptosyl-kdo2-lipidA → ADP + phospho-heptosyl-phospho-heptosyl-heptosyl-kdo2-lipidA  (cytosol)

179. 3-deoxy-D-manno-octulosonic acid transferase III (LPS core biosynthesis) (rxn08954_c0)
   CMP-KDO + phospho-heptosyl-phospho-heptosyl-heptosyl-kdo2-lipidA → CMP + kdo-phospho-heptosyl-phospho-heptosyl-heptosyl-kdo2-lipidA  (cytosol)

180. rhamnosyltransferase I (LPS core biosynthesis) (rxn09225_c0)
   dTDP-rhamnose + kdo-phospho-heptosyl-phospho-heptosyl-heptosyl-kdo2-lipidA → dTDP + inner_core_oligosaccharide_lipid_A  (cytosol)

181. glucosyltransferase I (LPS core synthesis) (rxn08618_c0)
   UDP-glucose + inner_core_oligosaccharide_lipid_A → UDP + glucosyl-inner_core_oligosaccharide_lipid_A  (cytosol)
   Genes: mmp1293

182. galactosyltransferase I (LPS core synthesis) (rxn08583_c0)
   UDP-glucose + glucosyl-inner_core_oligosaccharide_lipid_A → UDP + galactosyl-glucosyl-inner_core_oligosaccharide_lipid_A  (cytosol)

183. glucosyltransferase II (LPS core synthesis) (rxn08619_c0)
   UDP-glucose + galactosyl-glucosyl-inner_core_oligosaccharide_lipid_A → UDP + glucosyl-galactosyl-glucosyl-inner_core_oligosaccharide_lipid_A  (cytosol)

184. glucosyltransferase III (LPS core synthesis) (rxn08620_c0)
   UDP-glucose + glucosyl-galactosyl-glucosyl-inner_core_oligosaccharide_lipid_A → UDP + glucosyl-glucosyl-galactosyl-glucosyl-inner_core_oligosaccharide_lipid_A  (cytosol)

185. heptosyltransferase IV (LPS core synthesis) (rxn08713_c0)
   ADP-L-glycero-D-manno-heptose + glucosyl-glucosyl-galactosyl-glucosyl-inner_core_oligosaccharide_lipid_A → ADP + core_oligosaccharide_lipid_A  (cytosol)
   Genes: mmp0356

186. guanylate kinase (GMP:dATP) (rxn09562_c0)
   dATP + GMP → dADP + GDP  (cytosol)

187. 2-octaprenyl-6-methoxyphenol hydroxylase (rxn12224_c0)
   O2 + 2-Octaprenyl-6-methoxyphenol → H2O + 2-Octaprenyl-6-methoxy-1_4-benzoquinone  (cytosol)

188. Peptidoglycan subunit synthesis (rxn10199_c0)
   Undecaprenyl-diphospho-N-acetylmuramoyl-N-acetylglucosamine-L-ala-D-glu-meso-2-6-diaminopimeloyl-D-ala-D-ala + Peptidoglycan_polymer_n-1_subunits → Bactoprenyl_diphosphate + Peptidoglycan_polymer_n_subunits  (cytosol)

189. Adenosine 3',5'-bisphosphate 3'(2')-phosphohydrolase (rxn00137_c0), EC 3.1.3.7
   H2O + Adenosine_3-5-bisphosphate → H + Phosphate + AMP  (cytosol)

190. 2-octaprenylphenol hydroxylase (rxn12225_c0)
   O2 + 2 2-Octaprenylphenol → 2 2-Octaprenyl-6-hydroxyphenol  (cytosol)

191. 2,3-diketo-5-methylthio-1-phosphopentane degradation reaction (rxn08349_c0)
   3 H2O + 2 NAD + 2_3-diketo5-methylthio-1-phosphopentane → 5 H + Phosphate + Formate + 2 NADH + 4-methylthio_2-oxobutyrate  (cytosol)

192. PPTT (rxn03892_c0), EC 2.5.1.-, 2.5.1.33
   Isopentenyldiphosphate + pendp → PPi + all-trans-Hexaprenyl_diphosphate  (cytosol)
   Genes: mmp0045

193. trans-hexaprenyltranstransferase (rxn03891_c0), EC 2.5.1.-, 2.5.1.30
   Isopentenyldiphosphate + all-trans-Hexaprenyl_diphosphate ⇌ PPi + all-trans-Heptaprenyl_diphosphate  (cytosol)
   Genes: mmp0045

194. rxn12008 (rxn12008_c0), EC 2.5.1.-
   Isopentenyldiphosphate + all-trans-Heptaprenyl_diphosphate → PPi + Farnesylfarnesylgeraniol  (cytosol)
   Genes: mmp0045

195. APSPTi (rxn05256_c0), EC 1.8.4.10
   Reduced thioredoxin + APS → Oxidized thioredoxin + Sulfite + AMP  (cytosol)
   Genes: mmp1681

196. ADP_glucokinase
   ADP + (2R,3S,4R,5R)-2,3,4,5,6-pentahydroxyhexanal ⇌ D-glucose-6-phosphate + AMP  (cytosol)
   Genes: mmp1296

197. D-Glucose-6-phosphate ketol-isomerase (rxn00558_c0), EC 5.3.1.9
   D-glucose-6-phosphate ⇌ D-fructose-6-phosphate  (cytosol)
   Genes: mmp1295

198. Aconitase
   Citrate → H2O + cis-Aconitate  (cytosol)
   Genes: mmp1480

199. Aconitase_II
   H2O + cis-Aconitate → D-threo-Isocitrate  (cytosol)
   Genes: mmp1480

200. Isocitrate_dehydrogenase
   NADP + D-threo-Isocitrate → CO2 + NADPH + 2-oxoglutarate  (cytosol)
   Genes: mmp0880

201. 2_Phosphosulfolactate_phosphohydrolase
   H2O + 2R-Phosphosulfolactate → H + Phosphate + (R)-sulfolactate  (cytosol)
   Genes: mmp0161

202. Isopropylmalate_isomerase_I
   Citramalate → H2O + Citraconate  (cytosol)
   Genes: mmp1149

203. Isopropylmalate_isomerase_II
   H2O + Citraconate → beta-methyl-D-malate  (cytosol)
   Genes: mmp1480

204. Methylmalate_dehydrogenase
   NAD + beta-methyl-D-malate → CO2 + NADH + 2-Oxobutyrate  (cytosol)
   Genes: mmp0539

205. pyruvate-dependent arginine decarboxylase
   H + L-Arginine → CO2 + Agmatine  (cytosol)
   Genes: mmp1582

206. aldehyde dehydrogenase
   CoA + NAD + Acetaldehyde → H + Acetyl-CoA + NADH  (cytosol)
   Genes: mmp1423

207. CO dehydrogenase
   CoA + 5-Methyl-H4MPT + CO → Acetyl-CoA + H4MPT  (cytosol)
   Genes: mmp0980 and mmp0981 and mmp0983 and mmp0984 and mmp0985

208. fumarate reductase (rxn08527_c0), EC 1.3.99.1
   Fumarate + Menaquinol_8 ⇌ Succinate + Menaquinone_8  (cytosol)
   Genes: (mmp1277 and mmp1067) or mmp1277

209. dihydroorotic acid (menaquinone-8) (rxn08336_c0), EC 1.3.3.1
   Menaquinone_8 + S-Dihydroorotate → Menaquinol_8 + Orotate  (cytosol)
   Genes: mmp0439 and mmp0919

210. fumarate reductase (rxn08528_c0), EC 1.3.99.1
   Fumarate + 2-Demethylmenaquinol_8 ⇌ Succinate + 2-Demethylmenaquinone_8  (cytosol)
   Genes: (mmp1277 and mmp1067) or mmp1277

211. S-adenosylmethione:2-demethylmenaquinone methyltransferase (rxn10094_c0)
   S-Adenosyl-L-methionine + 2-Demethylmenaquinone_8 → H + Menaquinone_8 + S-Adenosyl-homocysteine  (cytosol)
   Genes: mmp0497

212. S-adenosyl-L-methionine:cobalt-factor-II C20-methyltransferase (rxn04046_c0), EC 2.1.1.151
   S-Adenosyl-L-methionine + Cobalt-precorrin_2 ⇌ H + S-Adenosyl-homocysteine + Cobalt-precorrin_3  (cytosol)
   Genes: mmp0319

213. S-adenosylmethione:2-demthylmenaquinone methyltransferase (menaquinone 7) (rxn13661_c0)
   H + S-Adenosyl-homocysteine + Menaquinone_7 → S-Adenosyl-L-methionine + 2dmmq7  (cytosol)

214. DHNAOT7 (rxn05267_c0)
   CO2 + NADH + PPi + 2dmmq7 → NAD + all-trans-Heptaprenyl_diphosphate + 1-4-Dihydroxy-2-naphthoate  (cytosol)

215. O-Succinylbenzoyl-CoA 1,4-dihydroxy-2-naphthoate-lyase (rxn02898_c0), EC 4.1.3.36
   CoA + 1-4-Dihydroxy-2-naphthoate → Succinylbenzoyl-CoA  (cytosol)

216. Biotin synthase (rxn08180_c0), EC 2.8.1.6
   S-Adenosyl-L-methionine + Dethiobiotin + S → H + L-Methionine + 5'-Deoxyadenosine + BIOT  (cytosol)
   Genes: mmp1238

217. Methyltransferase (rxn11944_c0), EC 2.1.1.-
   Tetrahydropteroyltri-L-glutamate + S-Adenosyl-L-methionine → H + 5-Methyltetrahydropteroyltri-L-glutamate + S-Adenosyl-homocysteine  (cytosol)
   Genes: mmp0401

218. Trimethylamine N-oxide reductase (demethylmenaquinol 8) (rxn09315_c0)
   H2O + 2-Demethylmenaquinone_8 + CH33N → H + 2-Demethylmenaquinol_8 + CH33NO  (cytosol)
   Genes: mmp1502

219. protoporphyrinogen oxidase (anaerobic) (rxn09180_c0), EC 1.3.3.4
   3 Succinate + Protoporphyrin → 3 Fumarate + ProtoporphyrinogenIX  (cytosol)